AGORA2 Campylobacter coli LMG 9853: Zeatin biosynthesis
Organism: Campylobacter coli LMG 9853
3 reactions and 3 genes.

reaction | equation | compartment | EC | gene rule | PMID
2-Isopentenyl-diphosphate:ATP delta2-isopentenyltransferase | ATP + Dimethylallyl diphosphate + proton ⇌ Isopentenyladenosine-5-triphosphate + Diphosphate | cytosol | - | WP_002798868.1 or CCO81_RS01195 | -
O-Acetyl-L-serine acetate-lyase (adding N6-substituted adenine) | O-Acetyl-L-serine + trans-Zeatin ⇌ Acetate + proton + Lupinate | cytosol | - | WP_002781555.1 | -
2-Isopentenyl-diphosphate:ADP delta2-isopentenyltransferase | ADP + Dimethylallyl diphosphate + proton ⇌ Isopnetenyladenosine-5-diphosphate + Diphosphate | cytosol | - | CCO81_RS01195 or WP_002798868.1 | -

Genes: WP_002798868.1, CCO81_RS01195, WP_002781555.1